One subsystem of The Consensus Genome-Scale Metabolic Model of Kluyveromyces marxianus (LabFisUFV/KmarxianusEthanol), a genome-scale metabolic model of Kluyveromyces marxianus: 88 reactions and 34 genes.

reaction | equation | compartment | EC | gene rule | PMID
dihydrolipoylprotein:NAD+ oxidoreductase | dihydrolipoylprotein [mitochondrion] + NAD [mitochondrion] + 2.45171 prot_W0TFW6 [cytoplasm] → H+ [mitochondrion] + lipoylprotein [mitochondrion] + NADH [mitochondrion] | several | 1.8.1.4 | LPD1 [KLMA_60420] | -
ATP:L-aspartate 4-phosphotransferase | ATP + L-aspartate + 2.13493 prot_W0TC56 → 4-phospho-L-aspartate + ADP + H+ | cytoplasm | 2.7.2.4 | HOM3 [KLMA_40342] | -
L-Aspartate-4-semialdehyde:NADP+ oxidoreductase (phosphorylating) | 4-phospho-L-aspartate + 2 H+ + NADPH + 0.38676 prot_W0TBX9 → L-aspartate 4-semialdehyde + NADP(+) + phosphate | cytoplasm | 1.2.1.11 | HOM2 [KLMA_50503] | -
L-Homoserine:NAD+ oxidoreductase (reversible) | H+ + L-aspartate 4-semialdehyde + NADH + 0.797632 prot_W0TAS9 → L-homoserine + NAD | cytoplasm | 1.1.1.3 | HOM6 [KLMA_40491] | -
ATP:L-homoserine O-phosphotransferase | ATP + L-homoserine + 4.80649 prot_W0T8X3 → ADP + H+ + O-phospho-L-homoserine | cytoplasm | 2.7.1.39 | THR1 [KLMA_20086] | -
O-phospho-L-homoserine phosphate-lyase (adding water;L-threonine-forming) | H2O + O-phospho-L-homoserine + 2.08858 prot_W0TAG0 → L-threonine + phosphate | cytoplasm | 4.2.3.1 | THR4 [KLMA_30491] | -
L-threonine acetaldehyde-lyase (glycine-forming) | L-threonine + 62.7075 prot_W0T5T4 → acetaldehyde + L-glycine | cytoplasm | 4.1.2.5 | GLY1 [KLMA_10781] | -
L-threonine acetaldehyde-lyase (glycine-forming) (reversible) | acetaldehyde + L-glycine + 5.75413 prot_W0T5T4 → L-threonine | cytoplasm | 4.1.2.5 | GLY1 [KLMA_10781] | -
L-threonine acetaldehyde-lyase (glycine-forming) | L-threonine + 1.0332 prot_W0T828 → acetaldehyde + L-glycine | cytoplasm | 4.1.2.5 | GLY1 [KLMA_30275] | -
L-threonine acetaldehyde-lyase (glycine-forming) (reversible) | acetaldehyde + L-glycine + 0.975489 prot_W0T828 → L-threonine | cytoplasm | 4.1.2.5 | GLY1 [KLMA_30275] | -
L-threonine ammonia-lyase (2-oxobutanoate-forming) | L-threonine + 36.3178 prot_W0TDS0 → 2-oxobutanoate + ammonium | cytoplasm | 4.3.1.19 | ILV1 [KLMA_50297] | -
L-Allothreonine acetaldehyde-lyase (reversible) | acetaldehyde + L-glycine + 5.75413 prot_W0T5T4 → L-allothreonine | cytoplasm | 4.1.2.5 | GLY1 [KLMA_10781] | -
L-Allothreonine acetaldehyde-lyase | L-allothreonine + 62.7075 prot_W0T5T4 → acetaldehyde + L-glycine | cytoplasm | 4.1.2.5 | GLY1 [KLMA_10781] | -
L-Allothreonine acetaldehyde-lyase (reversible) | acetaldehyde + L-glycine + 0.975489 prot_W0T828 → L-allothreonine | cytoplasm | 4.1.2.5 | GLY1 [KLMA_30275] | -
L-Allothreonine acetaldehyde-lyase | L-allothreonine + 1.0332 prot_W0T828 → acetaldehyde + L-glycine | cytoplasm | 4.1.2.5 | GLY1 [KLMA_30275] | -
glycine:oxygen oxidoreductase (deaminating); | H2O + L-glycine + oxygen + 37.1744 prot_W0T7I3 → ammonium + glyoxylate + hydrogen peroxide | cytoplasm | 1.4.3.3, 1.4.3.19 | DAO1 [KLMA_10437] | -
glycine:oxygen oxidoreductase (deaminating); | H2O + L-glycine + oxygen + 2.06145 prot_W0T6I3 → ammonium + glyoxylate + hydrogen peroxide | cytoplasm | 1.4.3.3, 1.4.3.19 | dao1 [KLMA_20774] | -
glycine:oxygen oxidoreductase (deaminating); | H2O + L-glycine + oxygen + 153.082 prot_W0T957 → ammonium + glyoxylate + hydrogen peroxide | cytoplasm | 1.4.3.3, 1.4.3.19 | dao1 [KLMA_30640] | -
Glycine:2-oxoglutarate aminotransferase | 2-oxoglutarate + L-glycine + 0.231524 prot_W0T562 → glyoxylate + L-glutamate | cytoplasm | 2.6.1.4, 2.6.1.44 | AGX1 [KLMA_20304] | -
3-Phosphoserine:2-oxoglutarate aminotransferase | 3-phospho-hydroxypyruvate + L-glutamate + 1.4947 prot_W0T2P5 → 2-oxoglutarate + 3-phospho-serine | cytoplasm | 2.6.1.52 | SER1 [KLMA_10220] | -
O-phospho-L-serine phosphohydrolase | 3-phospho-serine + H2O + 0.102817 prot_W0TGZ0 → L-serine + phosphate | cytoplasm | 3.1.3.3 | SER2 [KLMA_60078] | -
L-serine ammonia-lyase | L-serine + 4.81064 prot_W0T2K0 → ammonium + pyruvate | cytoplasm | 4.3.1.17, 4.3.1.19 | CHA1 [KLMA_10018] | -
L-serine ammonia-lyase (reversible) | ammonium + pyruvate + 6.56161 prot_W0T2K0 → L-serine | cytoplasm | 4.3.1.17, 4.3.1.19 | CHA1 [KLMA_10018] | -
L-serine ammonia-lyase | L-serine + 11.809 prot_W0TDS0 → ammonium + pyruvate | cytoplasm | 4.3.1.17, 4.3.1.19 | ILV1 [KLMA_50297] | -
L-serine ammonia-lyase (reversible) | ammonium + pyruvate + 6.69696 prot_W0TDS0 → L-serine | cytoplasm | 4.3.1.17, 4.3.1.19 | ILV1 [KLMA_50297] | -
L-serine ammonia-lyase | L-serine + 1.86613 prot_W0T6Q1 → ammonium + pyruvate | cytoplasm | 4.3.1.17, 4.3.1.19 | SDL1 [KLMA_20637] | -
L-serine ammonia-lyase (reversible) | ammonium + pyruvate + 0.366358 prot_W0T6Q1 → L-serine | cytoplasm | 4.3.1.17, 4.3.1.19 | SDL1 [KLMA_20637] | -
5,10-Methylenetetrahydrofolate:glycine hydroxymethyltransferase (reversible) | L-serine + THF + 2.10174 prot_W0TF11 → 5,10-methylenetetrahydrofolate + 2 H+ + H2O + L-glycine | cytoplasm | 2.1.2.1 | SHM1 [KLMA_50050] | -
5,10-Methylenetetrahydrofolate:glycine hydroxymethyltransferase | 5,10-methylenetetrahydrofolate + 2 H+ + H2O + L-glycine + 0.733407 prot_W0TF11 → L-serine + THF | cytoplasm | 2.1.2.1 | SHM1 [KLMA_50050] | -
5,10-Methylenetetrahydrofolate:glycine hydroxymethyltransferase (reversible) | L-serine + THF + 1.66429 prot_W0T6S6 → 5,10-methylenetetrahydrofolate + 2 H+ + H2O + L-glycine | cytoplasm | 2.1.2.1 | SHM2 [KLMA_20305] | -
5,10-Methylenetetrahydrofolate:glycine hydroxymethyltransferase | 5,10-methylenetetrahydrofolate + 2 H+ + H2O + L-glycine + 0.89442 prot_W0T6S6 → L-serine + THF | cytoplasm | 2.1.2.1 | SHM2 [KLMA_20305] | -
L-serine hydro-lyase (adding homocysteine; L-cystathionine-forming) | L-homocysteine + L-serine + 1.35945 prot_W0T7F7 → H2O + L-cystathionine | cytoplasm | 4.2.1.22 | CYS4 [KLMA_20288] | -
L-cystathionine cysteine-lyase (deaminating; 2-oxobutanoate-forming) | H2O + L-cystathionine + 35.5207 prot_W0T5D8 → 2-oxobutanoate + ammonium + L-cysteine | cytoplasm | 4.4.1.1 | CYS3 [KLMA_20354] | -
L-cystathionine cysteine-lyase (deaminating; 2-oxobutanoate-forming) | H2O + L-cystathionine + 0.568429 prot_W0TGE6 → 2-oxobutanoate + ammonium + L-cysteine | cytoplasm | 4.4.1.1 | KLMA_80406 | -
CDP-diacylglycerol:L-serine 3-phosphatidyltransferase | L-serine + CDP-diacylglycerol + 5.34008 prot_W0T5M1 → CMP + phosphatidyl-L-serine | cytoplasm | 2.7.8.8 | CHO1 [KLMA_20262] | -
L-serine hydro-lyase [adding 1-C-(indol-3-yl)glycerol 3-phosphate; L-tryptophan and glyceraldehyde-3-phosphate-forming] | 1-C-(indol-3-yl)glycerol 3-phosphate + L-serine + 5.05232 prot_W0T8T6 → H2O + L-tryptophan + D-glyceraldehyde 3-phosphate | cytoplasm | 4.2.1.20 | TRP5 [KLMA_20046] | -
S-aminomethyldihydrolipoylprotein:(6S)-tetrahydrofolate aminomethyltransferase (ammonia-forming) | THF + S(8)-aminomethyldihydrolipoylprotein + 1.1988 prot_W0TBW1 → 5,10-methylenetetrahydrofolate + ammonium + H+ + dihydrolipoylprotein | cytoplasm | 2.1.2.10 | GCV1 [KLMA_50231] | -
dihydrolipoylprotein:NAD+ oxidoreductase | NAD + dihydrolipoylprotein + 2.45171 prot_W0TFW6 → H+ + NADH + lipoylprotein | cytoplasm | 1.8.1.4 | LPD1 [KLMA_60420] | -
glycine:lipoylprotein oxidoreductase (decarboxylating and acceptor-aminomethylating) | L-glycine + lipoylprotein + 13.4903 prot_W0TBH5 → carbon dioxide + S(8)-aminomethyldihydrolipoylprotein | cytoplasm | 1.4.4.2 | GCV2 [KLMA_50333] | -
L-Homoserine:NAD+ oxidoreductase | L-homoserine + NAD + 2.81949 prot_W0TAS9 → H+ + L-aspartate 4-semialdehyde + NADH | cytoplasm | 1.1.1.3 | HOM6 [KLMA_40491] | -
L-homoserine:NADP+ oxidoreductase (reversible) | H+ + L-aspartate 4-semialdehyde + NADPH + 0.797632 prot_W0TAS9 → L-homoserine + NADP(+) | cytoplasm | 1.1.1.3 | HOM6 [KLMA_40491] | -
L-homoserine:NADP+ oxidoreductase | L-homoserine + NADP(+) + 2.81949 prot_W0TAS9 → H+ + L-aspartate 4-semialdehyde + NADPH | cytoplasm | 1.1.1.3 | HOM6 [KLMA_40491] | -
D-Glycerate:NADP+ 2-oxidoreductase | NADP(+) + D-glycerate + 1.39895 prot_W0T6J7 → H+ + NADPH + hydroxypyruvate | cytoplasm | 1.1.1.79, 1.1.1.81 | GOR1 [KLMA_10097] | -
D-Glycerate:NAD+ 2-oxidoreductase (reversible) | H+ + NADH + hydroxypyruvate + 0.163192 prot_W0T6J7 → NAD + D-glycerate | cytoplasm | 1.1.1.26, 1.1.1.29, 1.1.1.81 | GOR1 [KLMA_10097] | -
D-Glycerate:NAD+ 2-oxidoreductase | NAD + D-glycerate + 1.39895 prot_W0T6J7 → H+ + NADH + hydroxypyruvate | cytoplasm | 1.1.1.26, 1.1.1.29, 1.1.1.81 | GOR1 [KLMA_10097] | -
D-Glycerate:NADP+ 2-oxidoreductase (reversible) | H+ + NADPH + hydroxypyruvate + 0.163192 prot_W0T6J7 → NADP(+) + D-glycerate | cytoplasm | 1.1.1.79, 1.1.1.81 | GOR1 [KLMA_10097] | -
choline[c]+NADP(+)[c]<=>betaine aldehyde[c]+H+[c]+NADPH[c] | choline + NADP(+) + 0.25865 prot_W0TBC6 → H+ + NADPH + betaine aldehyde | cytoplasm | 1.1.1.1 | ADH1 [KLMA_40102] | -
choline[c]+NAD[c]<=>betaine aldehyde[c]+H+[c]+NADH[c] (reversible) | H+ + NADH + betaine aldehyde + 0.105644 prot_W0TBC6 → choline + NAD | cytoplasm | 1.1.1.1 | ADH1 [KLMA_40102] | -
choline[c]+NAD[c]<=>betaine aldehyde[c]+H+[c]+NADH[c] | choline + NAD + 0.25865 prot_W0TBC6 → H+ + NADH + betaine aldehyde | cytoplasm | 1.1.1.1 | ADH1 [KLMA_40102] | -
choline[c]+NAD[c]<=>betaine aldehyde[c]+H+[c]+NADH[c] (reversible) | H+ + NADH + betaine aldehyde + 0.0623449 prot_W0TDP8 → choline + NAD | cytoplasm | 1.1.1.1 | ADH2 [KLMA_40220] | -
choline[c]+NAD[c]<=>betaine aldehyde[c]+H+[c]+NADH[c] | choline + NAD + 0.138413 prot_W0TDP8 → H+ + NADH + betaine aldehyde | cytoplasm | 1.1.1.1 | ADH2 [KLMA_40220] | -
choline[c]+NAD[c]<=>betaine aldehyde[c]+H+[c]+NADH[c] (reversible) | H+ + NADH + betaine aldehyde + 0.0186985 prot_W0TG45 → choline + NAD | cytoplasm | 1.1.1.1 | ADH3 [KLMA_80306] | -
choline[c]+NAD[c]<=>betaine aldehyde[c]+H+[c]+NADH[c] | choline + NAD + 0.0425372 prot_W0TG45 → H+ + NADH + betaine aldehyde | cytoplasm | 1.1.1.1 | ADH3 [KLMA_80306] | -
choline[c]+NAD[c]<=>betaine aldehyde[c]+H+[c]+NADH[c] (reversible) | H+ + NADH + betaine aldehyde + 0.0100387 prot_W0T723 → choline + NAD | cytoplasm | 1.1.1.1 | ADH4 [KLMA_20158] | -
choline[c]+NAD[c]<=>betaine aldehyde[c]+H+[c]+NADH[c] | choline + NAD + 0.0204435 prot_W0T723 → H+ + NADH + betaine aldehyde | cytoplasm | 1.1.1.1 | ADH4 [KLMA_20158] | -
choline[c]+NAD[c]<=>betaine aldehyde[c]+H+[c]+NADH[c] (reversible) | H+ + NADH + betaine aldehyde + 0.118518 prot_W0T5Y2 → choline + NAD | cytoplasm | 1.1.1.1 | ADH4a [KLMA_20005] | -
choline[c]+NAD[c]<=>betaine aldehyde[c]+H+[c]+NADH[c] | choline + NAD + 0.260037 prot_W0T5Y2 → H+ + NADH + betaine aldehyde | cytoplasm | 1.1.1.1 | ADH4a [KLMA_20005] | -
choline[c]+NAD[c]<=>betaine aldehyde[c]+H+[c]+NADH[c] (reversible) | H+ + NADH + betaine aldehyde + 0.0982654 prot_W0TFU0 → choline + NAD | cytoplasm | 1.1.1.1 | SFA1 [KLMA_50315] | -
choline[c]+NAD[c]<=>betaine aldehyde[c]+H+[c]+NADH[c] | choline + NAD + 0.260732 prot_W0TFU0 → H+ + NADH + betaine aldehyde | cytoplasm | 1.1.1.1 | SFA1 [KLMA_50315] | -
choline[c]+NAD[c]<=>betaine aldehyde[c]+H+[c]+NADH[c] (reversible) | H+ + NADH + betaine aldehyde + 0.106322 prot_W0TC93 → choline + NAD | cytoplasm | 1.1.1.1 | adh [KLMA_40624] | -
choline[c]+NAD[c]<=>betaine aldehyde[c]+H+[c]+NADH[c] | choline + NAD + 0.226032 prot_W0TC93 → H+ + NADH + betaine aldehyde | cytoplasm | 1.1.1.1 | adh [KLMA_40624] | -
choline[c]+NADP(+)[c]<=>betaine aldehyde[c]+H+[c]+NADPH[c] (reversible) | H+ + NADPH + betaine aldehyde + 0.105644 prot_W0TBC6 → choline + NADP(+) | cytoplasm | 1.1.1.1 | ADH1 [KLMA_40102] | -
choline[c]+NADP(+)[c]<=>betaine aldehyde[c]+H+[c]+NADPH[c] | choline + NADP(+) + 0.138413 prot_W0TDP8 → H+ + NADPH + betaine aldehyde | cytoplasm | 1.1.1.1 | ADH2 [KLMA_40220] | -
choline[c]+NADP(+)[c]<=>betaine aldehyde[c]+H+[c]+NADPH[c] (reversible) | H+ + NADPH + betaine aldehyde + 0.0623449 prot_W0TDP8 → choline + NADP(+) | cytoplasm | 1.1.1.1 | ADH2 [KLMA_40220] | -
choline[c]+NADP(+)[c]<=>betaine aldehyde[c]+H+[c]+NADPH[c] | choline + NADP(+) + 0.0425372 prot_W0TG45 → H+ + NADPH + betaine aldehyde | cytoplasm | 1.1.1.1 | ADH3 [KLMA_80306] | -
choline[c]+NADP(+)[c]<=>betaine aldehyde[c]+H+[c]+NADPH[c] (reversible) | H+ + NADPH + betaine aldehyde + 0.0186985 prot_W0TG45 → choline + NADP(+) | cytoplasm | 1.1.1.1 | ADH3 [KLMA_80306] | -
choline[c]+NADP(+)[c]<=>betaine aldehyde[c]+H+[c]+NADPH[c] | choline + NADP(+) + 0.0204435 prot_W0T723 → H+ + NADPH + betaine aldehyde | cytoplasm | 1.1.1.1 | ADH4 [KLMA_20158] | -
choline[c]+NADP(+)[c]<=>betaine aldehyde[c]+H+[c]+NADPH[c] (reversible) | H+ + NADPH + betaine aldehyde + 0.0100387 prot_W0T723 → choline + NADP(+) | cytoplasm | 1.1.1.1 | ADH4 [KLMA_20158] | -
choline[c]+NADP(+)[c]<=>betaine aldehyde[c]+H+[c]+NADPH[c] | choline + NADP(+) + 0.260037 prot_W0T5Y2 → H+ + NADPH + betaine aldehyde | cytoplasm | 1.1.1.1 | ADH4a [KLMA_20005] | -
choline[c]+NADP(+)[c]<=>betaine aldehyde[c]+H+[c]+NADPH[c] (reversible) | H+ + NADPH + betaine aldehyde + 0.118518 prot_W0T5Y2 → choline + NADP(+) | cytoplasm | 1.1.1.1 | ADH4a [KLMA_20005] | -
choline[c]+NADP(+)[c]<=>betaine aldehyde[c]+H+[c]+NADPH[c] | choline + NADP(+) + 0.260732 prot_W0TFU0 → H+ + NADPH + betaine aldehyde | cytoplasm | 1.1.1.1 | SFA1 [KLMA_50315] | -
choline[c]+NADP(+)[c]<=>betaine aldehyde[c]+H+[c]+NADPH[c] (reversible) | H+ + NADPH + betaine aldehyde + 0.0982654 prot_W0TFU0 → choline + NADP(+) | cytoplasm | 1.1.1.1 | SFA1 [KLMA_50315] | -
choline[c]+NADP(+)[c]<=>betaine aldehyde[c]+H+[c]+NADPH[c] | choline + NADP(+) + 0.226032 prot_W0TC93 → H+ + NADPH + betaine aldehyde | cytoplasm | 1.1.1.1 | adh [KLMA_40624] | -
choline[c]+NADP(+)[c]<=>betaine aldehyde[c]+H+[c]+NADPH[c] (reversible) | H+ + NADPH + betaine aldehyde + 0.106322 prot_W0TC93 → choline + NADP(+) | cytoplasm | 1.1.1.1 | adh [KLMA_40624] | -
L-threonine ammonia-lyase (2-oxobutanoate-forming) | L-threonine [mitochondrion] + 36.3178 prot_W0TDS0 [cytoplasm] → 2-oxobutanoate [mitochondrion] + ammonium [mitochondrion] | several | 4.3.1.19 | ILV1 [KLMA_50297] | -
3-Phospho-D-glycerate:NAD+ 2-oxidoreductase | 3-phosphoglycerate + NAD + 0.418292 prot_W0T830 → 3-phospho-hydroxypyruvate + H+ + NADH | cytoplasm | 1.1.1.95 | SER3 [KLMA_30477] | -
succinyl-CoA:glycine C-succinyltransferase (decarboxylating) | H+ [mitochondrion] + L-glycine [mitochondrion] + succinyl-CoA [mitochondrion] + 21.2772 prot_W0T8W7 [cytoplasm] → 5-aminolevulinate [mitochondrion] + carbon dioxide [mitochondrion] + coenzyme A [mitochondrion] | several | 2.3.1.37 | HEM1 [KLMA_30530] | -
5,10-Methylenetetrahydrofolate:glycine hydroxymethyltransferase | 5,10-methylenetetrahydrofolate [mitochondrion] + 2 H+ [mitochondrion] + H2O [mitochondrion] + L-glycine [mitochondrion] + 0.733407 prot_W0TF11 [cytoplasm] → L-serine [mitochondrion] + THF [mitochondrion] | several | 2.1.2.1 | SHM1 [KLMA_50050] | -
5,10-Methylenetetrahydrofolate:glycine hydroxymethyltransferase (reversible) | L-serine [mitochondrion] + THF [mitochondrion] + 2.10174 prot_W0TF11 [cytoplasm] → 5,10-methylenetetrahydrofolate [mitochondrion] + 2 H+ [mitochondrion] + H2O [mitochondrion] + L-glycine [mitochondrion] | several | 2.1.2.1 | SHM1 [KLMA_50050] | -
5,10-Methylenetetrahydrofolate:glycine hydroxymethyltransferase | 5,10-methylenetetrahydrofolate [mitochondrion] + 2 H+ [mitochondrion] + H2O [mitochondrion] + L-glycine [mitochondrion] + 0.89442 prot_W0T6S6 [cytoplasm] → L-serine [mitochondrion] + THF [mitochondrion] | several | 2.1.2.1 | SHM2 [KLMA_20305] | -
5,10-Methylenetetrahydrofolate:glycine hydroxymethyltransferase (reversible) | L-serine [mitochondrion] + THF [mitochondrion] + 1.66429 prot_W0T6S6 [cytoplasm] → 5,10-methylenetetrahydrofolate [mitochondrion] + 2 H+ [mitochondrion] + H2O [mitochondrion] + L-glycine [mitochondrion] | several | 2.1.2.1 | SHM2 [KLMA_20305] | -
CDP-diacylglycerol:L-serine 3-phosphatidyltransferase | L-serine [mitochondrion] + CDP-diacylglycerol [mitochondrion] + 5.34008 prot_W0T5M1 [cytoplasm] → CMP [mitochondrion] + phosphatidyl-L-serine [mitochondrion] | several | 2.7.8.8 | CHO1 [KLMA_20262] | -
D-Glycerate:NAD+ 2-oxidoreductase | NAD [mitochondrion] + D-glycerate [mitochondrion] + 1.39895 prot_W0T6J7 [cytoplasm] → H+ [mitochondrion] + NADH [mitochondrion] + hydroxypyruvate [mitochondrion] | several | 1.1.1.26, 1.1.1.29, 1.1.1.81 | GOR1 [KLMA_10097] | -
D-Glycerate:NAD+ 2-oxidoreductase (reversible) | H+ [mitochondrion] + NADH [mitochondrion] + hydroxypyruvate [mitochondrion] + 0.163192 prot_W0T6J7 [cytoplasm] → NAD [mitochondrion] + D-glycerate [mitochondrion] | several | 1.1.1.26, 1.1.1.29, 1.1.1.81 | GOR1 [KLMA_10097] | -
L-Homoserine:NAD+ oxidoreductase | NAD [mitochondrion] + L-homoserine [mitochondrion] + 2.81949 prot_W0TAS9 [cytoplasm] → H+ [mitochondrion] + NADH [mitochondrion] + L-aspartate 4-semialdehyde [mitochondrion] | several | 1.1.1.3 | HOM6 [KLMA_40491] | -
L-Homoserine:NAD+ oxidoreductase (reversible) | H+ [mitochondrion] + NADH [mitochondrion] + L-aspartate 4-semialdehyde [mitochondrion] + 0.797632 prot_W0TAS9 [cytoplasm] → NAD [mitochondrion] + L-homoserine [mitochondrion] | several | 1.1.1.3 | HOM6 [KLMA_40491] | -
L-homoserine:NADP+ oxidoreductase | NADP(+) [mitochondrion] + L-homoserine [mitochondrion] + 2.81949 prot_W0TAS9 [cytoplasm] → H+ [mitochondrion] + NADPH [mitochondrion] + L-aspartate 4-semialdehyde [mitochondrion] | several | 1.1.1.3 | HOM6 [KLMA_40491] | -
L-homoserine:NADP+ oxidoreductase (reversible) | H+ [mitochondrion] + NADPH [mitochondrion] + L-aspartate 4-semialdehyde [mitochondrion] + 0.797632 prot_W0TAS9 [cytoplasm] → NADP(+) [mitochondrion] + L-homoserine [mitochondrion] | several | 1.1.1.3 | HOM6 [KLMA_40491] | -

Subsystem: Glycine, serine and threonine metabolism